Galactose metabolism - Escherichia coli O103:H2 12009 (EHEC)
KEGG pathway eoh00052
Organism: Escherichia coli O103:H2 12009 (EHEC) (Prokaryotes > Bacteria > Enterobacteria > Escherichia)
The steps and any description are KEGG's general ones. This genome's genes are matched to them by orthology.
Class: Metabolism > Carbohydrate metabolism

## Galactose degradation, Leloir pathway, galactose => alpha-D-glucose-1P (module M00632, complete in this genome)
Step 1: D-Galactose <=> alpha-D-Galactose (R10619, EC 5.1.3.3). Catalysed by aldose 1-epimerase: galM (ECO103_0744), yihR (ECO103_4292).
Step 2: alpha-D-Galactose => alpha-D-Galactose 1-phosphate. ATP + alpha-D-Galactose <=> ADP + alpha-D-Galactose 1-phosphate (R01092, EC 2.7.1.6). Catalysed by galactokinase: galK (ECO103_0745).
Step 3: alpha-D-Galactose 1-phosphate + UDP-glucose <=> UDP-alpha-D-galactose + D-Glucose 1-phosphate. UDP-glucose + alpha-D-Galactose 1-phosphate <=> D-Glucose 1-phosphate + UDP-alpha-D-galactose (R00955, EC 2.7.7.12). Catalysed by UDPglucose--hexose-1-phosphate uridylyltransferase: galT (ECO103_0746).
Step 4: UDP-alpha-D-galactose <=> UDP-glucose. UDP-glucose <=> UDP-alpha-D-galactose (R00291, EC 5.1.3.2). Catalysed by UDP-glucose 4-epimerase: ECO103_2509, galE (ECO103_0747).

## Galactonate degradation, De Ley-Doudoroff pathway, galactonate => glycerate-3P (module M00552, complete in this genome)
Step 1: D-Galactonate => 2-Dehydro-3-deoxy-D-galactonate. D-Galactonate <=> 2-Dehydro-3-deoxy-D-galactonate + H2O (R03033, EC 4.2.1.6). Catalysed by galactonate dehydratase: dgoD (ECO103_4466).
Step 2: 2-Dehydro-3-deoxy-D-galactonate => 2-Dehydro-3-deoxy-6-phospho-D-galactonate. ATP + 2-Dehydro-3-deoxy-D-galactonate <=> ADP + 2-Dehydro-3-deoxy-6-phospho-D-galactonate (R03387, EC 2.7.1.58). Catalysed by 2-dehydro-3-deoxygalactonokinase: dgoK (ECO103_4464).
Step 3: 2-Dehydro-3-deoxy-6-phospho-D-galactonate => D-Glyceraldehyde 3-phosphate. 2-Dehydro-3-deoxy-6-phospho-D-galactonate <=> Pyruvate + D-Glyceraldehyde 3-phosphate (R01064, EC 4.1.2.21). Catalysed by 2-dehydro-3-deoxyphosphogalactonate aldolase: dgoA (ECO103_4465).
Step 4: D-Glyceraldehyde 3-phosphate => 3-Phospho-D-glyceroyl phosphate. D-Glyceraldehyde 3-phosphate + Orthophosphate + NAD+ <=> 3-Phospho-D-glyceroyl phosphate + NADH + H+ (R01061, EC 1.2.1.12). Catalysed by glyceraldehyde 3-phosphate dehydrogenase (phosphorylating): gapC (ECO103_1548), gapA (ECO103_1965).
Step 5: 3-Phospho-D-glyceroyl phosphate => 3-Phospho-D-glycerate. ATP + 3-Phospho-D-glycerate <=> ADP + 3-Phospho-D-glyceroyl phosphate (R01512, EC 2.7.2.3). Catalysed by phosphoglycerate kinase: pgk (ECO103_3501).

## Further reactions
  D-Tagatose 6-phosphate <=> D-Tagatose 1,6-bisphosphate. D-Tagatose 6-phosphate + ATP <=> D-Tagatose 1,6-bisphosphate + ADP (R03236, EC 2.7.1.11). Catalysed by 6-phosphofructokinase 1: pfkA (ECO103_4612); 6-phosphofructokinase 2: pfkB (ECO103_1915).
  D-Tagatose 1,6-bisphosphate <=> Glycerone phosphate + D-Glyceraldehyde 3-phosphate (R01069, EC 4.1.2.40). Catalysed by tagatose 1,6-diphosphate aldolase GatY/KbaY: kbaY (ECO103_3884), ECO103_4208; D-tagatose-1,6-bisphosphate aldolase subunit GatZ/KbaZ: kbaZ (ECO103_3877), gatZ (ECO103_2569).
  D-Tagatose 6-phosphate <=> D-Tagatose 1,6-bisphosphate. CTP + D-Tagatose 6-phosphate <=> CDP + D-Tagatose 1,6-bisphosphate (R03237, EC 2.7.1.11). Catalysed by 6-phosphofructokinase 1: pfkA; 6-phosphofructokinase 2: pfkB.
  D-Tagatose 6-phosphate <=> D-Tagatose 1,6-bisphosphate. UTP + D-Tagatose 6-phosphate <=> UDP + D-Tagatose 1,6-bisphosphate (R03238, EC 2.7.1.11). Catalysed by 6-phosphofructokinase 1: pfkA; 6-phosphofructokinase 2: pfkB.
  D-Tagatose 6-phosphate <=> D-Tagatose 1,6-bisphosphate. ITP + D-Tagatose 6-phosphate <=> IDP + D-Tagatose 1,6-bisphosphate (R03239, EC 2.7.1.11). Catalysed by 6-phosphofructokinase 1: pfkA; 6-phosphofructokinase 2: pfkB.
  Galactitol => Galactitol 1-phosphate. Galactitol + Protein N(pi)-phospho-L-histidine <=> Galactitol 1-phosphate + Protein histidine (R05570, EC 2.7.1.200). Catalysed by galactitol PTS system EIIA component: gatA (ECO103_2568), ECO103_4203; galactitol PTS system EIIB component: gatB (ECO103_2567), ECO103_4204; galactitol PTS system EIIC component: gatC (ECO103_2566), ECO103_4205.
  Galactitol 1-phosphate => D-Tagatose 6-phosphate. Galactitol 1-phosphate + NAD+ <=> D-Tagatose 6-phosphate + NADH + H+ (R05571, EC 1.1.1.251). Catalysed by galactitol-1-phosphate 5-dehydrogenase: gatD (ECO103_2565).
  Lactose => alpha-D-Glucose + D-Galactose. Lactose + H2O <=> alpha-D-Glucose + D-Galactose (R01678, EC 3.2.1.23). Catalysed by beta-galactosidase: lacZ (ECO103_0326); evolved beta-galactosidase subunit alpha: ebgA (ECO103_3821); evolved beta-galactosidase subunit beta: ebgC (ECO103_3822).
  alpha-D-Glucose <=> alpha-D-Glucose 6-phosphate. ATP + alpha-D-Glucose <=> ADP + alpha-D-Glucose 6-phosphate (R01786, EC 2.7.1.2). Catalysed by glucokinase: glk (ECO103_2913).
  Galactan => D-Galactose. Galactan + H2O <=> D-Galactose + Galactan (R01105, EC 3.2.1.23). Catalysed by beta-galactosidase: lacZ.
  alpha-D-Galactosyl-(1->3)-1D-myo-inositol <=> D-Galactose + myo-Inositol. alpha-D-Galactosyl-(1->3)-1D-myo-inositol + H2O <=> myo-Inositol + D-Galactose (R01194, EC 3.2.1.22). Catalysed by alpha-galactosidase: melA (ECO103_4871).
  Raffinose => Sucrose. Raffinose + H2O <=> D-Galactose + Sucrose (R01103, EC 3.2.1.22). Catalysed by alpha-galactosidase: melA.
  Sucrose => D-Glucose + D-Fructose. Sucrose + H2O <=> D-Fructose + D-Glucose (R00801, EC 3.2.1.20, 3.2.1.26). Catalysed by alpha-glucosidase: malZ (ECO103_0377); beta-fructofuranosidase: ECO103_2888.
  Raffinose => Melibiose. Raffinose + H2O <=> Melibiose + D-Fructose (R02410, EC 3.2.1.26). Catalysed by beta-fructofuranosidase: ECO103_2888.
  Melibiose => D-Galactose + D-Glucose. Melibiose + H2O <=> D-Galactose + D-Glucose (R01101, EC 3.2.1.22). Catalysed by alpha-galactosidase: melA.
  Stachyose => D-Galactose + Raffinose. Stachyose + H2O <=> Raffinose + D-Galactose (R03634, EC 3.2.1.22). Catalysed by alpha-galactosidase: melA.
  Stachyose => D-Gal alpha 1->6D-Gal alpha 1->6D-Glucose. Stachyose + H2O <=> D-Gal alpha 1->6D-Gal alpha 1->6D-Glucose + D-Fructose (R03635, EC 3.2.1.26). Catalysed by beta-fructofuranosidase: ECO103_2888.
  D-Gal alpha 1->6D-Gal alpha 1->6D-Glucose => Melibiose + D-Galactose. D-Gal alpha 1->6D-Gal alpha 1->6D-Glucose + H2O <=> D-Galactose + Melibiose (R05549, EC 3.2.1.22). Catalysed by alpha-galactosidase: melA.
  D-Glucose 1-phosphate <=> UDP-glucose. UTP + D-Glucose 1-phosphate <=> Diphosphate + UDP-glucose (R00289, EC 2.7.7.9). Catalysed by UTP--glucose-1-phosphate uridylyltransferase: galU (ECO103_1338), galF (ECO103_2521).
  D-Glucose 1-phosphate <=> alpha-D-Glucose 6-phosphate (R00959, EC 5.4.2.2). Catalysed by phosphoglucomutase: pgm (ECO103_0685).
  3-beta-D-Galactosyl-sn-glycerol <=> Glycerol + D-Galactose. 3-beta-D-Galactosyl-sn-glycerol + H2O <=> D-Galactose + Glycerol (R01104, EC 3.2.1.22). Catalysed by alpha-galactosidase: melA.
  Epimelibiose <=> D-Mannose + D-Galactose. Epimelibiose + H2O <=> D-Mannose + D-Galactose (R01329, EC 3.2.1.22). Catalysed by alpha-galactosidase: melA.
  Melibiitol <=> D-Sorbitol + D-Galactose. Melibiitol + H2O <=> D-Sorbitol + D-Galactose (R02926, EC 3.2.1.22). Catalysed by alpha-galactosidase: melA.
  N-Acetyl-D-galactosamine => N-Acetyl-D-galactosamine 6-phosphate. N-Acetyl-D-galactosamine + Protein N(pi)-phospho-L-histidine <=> N-Acetyl-D-galactosamine 6-phosphate + Protein histidine (R08366, EC 2.7.1.-). Catalysed by N-acetylgalactosamine PTS system EIIA component: ECO103_3881; N-acetylgalactosamine PTS system EIIB component: agaV (ECO103_3878); N-acetylgalactosamine PTS system EIID component: ECO103_3880.
  N-Acetyl-D-galactosamine 6-phosphate => D-Galactosamine 6-phosphate. N-Acetyl-D-galactosamine 6-phosphate + H2O <=> D-Galactosamine 6-phosphate + Acetate (R05168, EC 3.5.1.-). Catalysed by N-acetylgalactosamine-6-phosphate deacetylase: agaA (ECO103_3882).
  D-Galactosamine 6-phosphate => D-Tagatose 6-phosphate. D-Galactosamine 6-phosphate + H2O <=> D-Tagatose 6-phosphate + Ammonia (R08365, EC 3.5.99.-). Catalysed by D-galactosamine 6-phosphate deaminase/isomerase: agaS (ECO103_3883).
  D-Galactosamine => D-Galactosamine 6-phosphate. D-Galactosamine + Protein N(pi)-phospho-L-histidine <=> D-Galactosamine 6-phosphate + Protein histidine (R08367, EC 2.7.1.-). Catalysed by N-acetylgalactosamine PTS system EIIA component: ECO103_3881; galactosamine PTS system EIIB component: agaB (ECO103_3885); galactosamine PTS system EIIC component: agaC (ECO103_3886); galactosamine PTS system EIID component: agaD (ECO103_3887).

## Modules complete in this genome
  Galactonate degradation, De Ley-Doudoroff pathway, galactonate => glycerate-3P (M00552)
  Galactose degradation, Leloir pathway, galactose => alpha-D-glucose-1P (M00632)
  UDP-Gal biosynthesis, Gal => UDP-Gal (M00554)
